AGORA2 Acinetobacter baumannii NIPH 70: Pyrimidine catabolism
Organism: Acinetobacter baumannii NIPH 70
8 reactions and 5 genes.

1. DUTP Diphosphatase, EC 3.6.1.-, 3.6.1.23, 3.6.1.9
   dUTP + Water → dUMP + proton + Diphosphate  (cytosol)
   Genes: F915_RS19155

2. 5-Nucleotidase (dUMP), EC 3.1.3.5, 3.1.3.89
   dUMP + Water → Deoxyuridine + hydrogenphosphate  (cytosol)
   Genes: F915_RS14565 or (F915_RS14355 or F915_RS10875)

3. 5-Nucleotidase (dCMP), EC 3.1.3.5, 3.1.3.89
   dCMP + Water → Deoxycytidine + hydrogenphosphate  (cytosol)
   Genes: F915_RS14565

4. 5-Nucleotidase (CMP), EC 3.1.3.5, 3.1.3.91
   CMP + Water → Cytidine + hydrogenphosphate  (cytosol)
   Genes: F915_RS14565

5. pyrimidine nucleoside phosphorylase cytosine, EC 2.4.2.2
   cytosine + alpha-D-Ribose 1-phosphate ⇌ Cytidine + hydrogenphosphate  (cytosol)

6. 5-Nucleotidase (dTMP), EC 3.1.3.35, 3.1.3.5, 3.1.3.89
   dTMP + Water → hydrogenphosphate + Thymidine  (cytosol)
   Genes: F915_RS14565

7. P1,P4-Bis(5-nucleosyl)-tetraphosphate nucleotidohydrolase, EC 3.6.1.17
   Water + P1,P4-Bis(5-uridyl) tetraphosphate; UppppU ⇌ 2 proton + UMP + UTP  (cytosol)
   Genes: F915_RS15000

8. 5-Nucleotidase (UMP), EC 3.1.3.5
   Water + UMP → hydrogenphosphate + Uridine  (cytosol)
   Genes: F915_RS14565

Genes: F915_RS19155, F915_RS14565, F915_RS14355, F915_RS10875, F915_RS15000